Ralstonia solanacearum (kerima01/FluxAnalysis_Ralstonia): Adenosylcobalamin biosynthesis
Organism: Ralstonia solanacearum
27 reactions and 21 genes.

- sirohydrochlorin + Cobalt Co2 -> cobalt precorrin 2 + 2 proton H in the cytoplasm. sirohydrochlorin_cobaltochelatase, encoded by RSc2418 or RSp0623.
- Precorrin_8 + proton H <-> Hydrogenobyrinate in the cytoplasm. precorrin 8X methylmutase (EC 5.4.99.61), encoded by RSp0623.
- Hydrogenobyrinate + 2 H2O + 2 ATP + 2 L_Glutamine -> 2 ADP + 2 L_Glutamate + 2 Phosphate + Hydrogenobyrinate a c diamide + 2 proton H in the cytoplasm. Cobyrinic acid A C diamide synthase, encoded by RSp0615.
- proton H + L Threonine O 3 phosphate -> D 1 Aminopropan 2 ol O phosphate + CO2 in the cytoplasm. threonine phosphate decarboxylase, encoded by RSc2393.
- Adenosyl cobyric acid + D 1 Aminopropan 2 ol O phosphate + ATP -> Phosphate + proton H + ADP + Adenosyl cobinamide phosphate in the cytoplasm. adenosylcobinamide phosphate synthase (EC 6.3.1.10), encoded by RSc0938 or RSc2392.
- proton H + GTP + Adenosyl cobinamide phosphate -> Diphosphate + Adenosine GDP cobinamide in the cytoplasm. Adenosyl cobinamide phosphate guanyltransferase (EC 2.7.7.62), encoded by RSc2391.
- Adenosine GDP cobinamide + N1 alpha D ribosyl 5 6 dimethylbenzimidazole -> proton H + Adenosylcobalamin + GMP in the cytoplasm. Adenosylcobalamin 5 phosphate synthase (EC 2.7.8.26), encoded by RSc2396.
- proton H + Cob I alamin + ATP <-> Inorganic_triphosphate + Adenosylcobalamin in the cytoplasm. cob I alamin adenosyltransferase (EC 2.5.1.17), encoded by RSc2663 or RSp0616.
- proton H + ATP + Cobinamide <-> Adenosyl_cobinamide + Inorganic_triphosphate in the cytoplasm. Cobinamide_adenyltransferase (EC 2.5.1.17), encoded by RSc2663 or RSp0616.
- ATP + Adenosyl_cobinamide -> proton H + ADP + Adenosyl cobinamide phosphate in the cytoplasm. Adenosyl cobinamide kinase (EC 2.7.1.156), encoded by RSc2391.
- proton H + Dioxygen + Nicotinamide adenine dinucleotide reduced + FMN -> H2O + NAD+ + 5 6 Dimethylbenzimidazole + D Erythrose 4 phosphate in the cytoplasm. Blub falvin cannibalizing enzyme, encoded by RSp0614.
- Nicotinate D ribonucleotide + 5 6 Dimethylbenzimidazole -> proton H + N1 5 Phospho alpha D ribosyl 5 6 dimethylbenzimidazole + Nicotinate in the cytoplasm. Nicotinate nucleotide dimethylbenzimidazole phosphoribosyltransferase (EC 2.4.2.21), encoded by RSc2397.
- H2O + N1 5 Phospho alpha D ribosyl 5 6 dimethylbenzimidazole -> Phosphate + N1 alpha D ribosyl 5 6 dimethylbenzimidazole in the cytoplasm. alpha ribazole 5 phosphate phosphatase (EC 3.1.3.73), encoded by NoAssignment.
- proton H + Precorrin_6A + Nicotinamide adenine dinucleotide phosphate reduced -> NADP+ + Precorrin_6B in the cytoplasm. precorrin 6A reductase (EC 1.3.1.54), encoded by RSp0618.
- Precorrin_6B + 2 S Adenosyl L methionine -> 2 S Adenosyl L homocysteine + Precorrin_8 + CO2 + 2 proton H in the cytoplasm. precorrin 6Y C5 15 methyltransferase decarboxylating (EC 2.1.1.132), encoded by RSp0624.
- proton H + Dioxygen + Nicotinamide adenine dinucleotide reduced + Precorrin 3 A -> H2O + NAD+ + Precorrin_3B in the cytoplasm. precorrin 3B synthase, encoded by NoAssignment.
- Precorrin_3B + S Adenosyl L methionine -> S Adenosyl L homocysteine + Precorrin_4 + 2 proton H in the cytoplasm. precorrin 3B C17 methyltransferase (EC 2.1.1.131), encoded by RSp0618.
- proton H + ATP + Cob I yrinate a c diamide <-> Adenosyl cobyrinate diamide + Inorganic_triphosphate in the cytoplasm. cob I yrinic acid a c diamide adenosyltransferase (EC 2.5.1.17), encoded by RSc2663 or RSp0616.
- 4 H2O + Adenosyl cobyrinate diamide + 4 L_Glutamine + 4 ATP -> 4 Phosphate + Adenosyl cobyric acid + 4 ADP + 4 L_Glutamate + 4 proton H in the cytoplasm. adenosylcobyric acid synthase glutamine hydrolysing (EC 6.3.5.10), encoded by RSc2390.
- S Adenosyl L methionine + Precorrin_4 -> proton H + S Adenosyl L homocysteine + Precorrin_5 in the cytoplasm. precorrin 4 C11 methyltransferase (EC 2.1.1.133), encoded by RSp0620.
- H2O + Precorrin_5 + S Adenosyl L methionine -> proton H + S Adenosyl L homocysteine + Acetate + Precorrin_6A in the cytoplasm. Precorrin 5 Precorrin 6X (EC 2.1.1.152), encoded by NoAssignment.
- H2O + Hydrogenobyrinate a c diamide + ATP + Cobalt Co2 -> Phosphate + Cob II yrinate a c diamide + 3 proton H + ADP in the cytoplasm. cobaltochelatase (EC 6.6.1.2), encoded by RSp0626.
- 2 Cob II yrinate a c diamide + Nicotinamide adenine dinucleotide reduced -> NAD+ + proton H + 2 Cob I yrinate a c diamide in the cytoplasm. cob II yrinic acid a c diamide reductase, encoded by NoAssignment.
- L_Threonine + ATP -> proton H + L Threonine O 3 phosphate + ADP in the cytoplasm. threonine phosphate synthase, encoded by NoAssignment.
- Uroporphyrinogen_III + 2 S Adenosyl L methionine -> proton H + 2 S Adenosyl L homocysteine + dihydrosirohydrochlorin in the cytoplasm. uroporphyrinogen_methyltransferase (EC 2.1.1.107), encoded by RSc2420 or RSc2356.
- S Adenosyl L methionine + dihydrosirohydrochlorin -> proton H + S Adenosyl L homocysteine + Precorrin 3 A in the cytoplasm. precorrin 2 C20 methyltransferase (EC 2.1.1.130), encoded by RSp0621.
- cobalt precorrin 4 + S Adenosyl L methionine -> proton H + S Adenosyl L homocysteine + cobalt precorrin 5 in the cytoplasm. precorrin 4 C11 methyltransferase (EC 2.1.1.133), encoded by RSp0620.

Genes: RSc2391, RSp0623, RSc2396, RSc2418, RSp0620, RSp0618, RSc2390, NoAssignment, RSc2393, RSp0621, RSc2420, RSc2356, RSp0614, RSc2397, RSp0626, RSp0615, RSp0624, RSc2663, RSp0616, RSc0938, RSc2392